One subsystem of KBase model GCF_000007265.1, a genome-scale metabolic model of Streptococcus agalactiae 2603V/R: 20 reactions and 10 genes.
The model file names no subsystems; reactions are grouped by the subsystem or pathway that their identifiers have in BiGG, VMH, KEGG or MetaCyc, so a group may be only a fragment of its pathway.

- ATP + H2CO3 + Holo-[carboxylase] <=> ADP + Phosphate + H+ + Carboxybiotin-carboxyl-carrier protein in the cytosol. biotin-carboxyl-carrier-protein:carbon-dioxide ligase (ADP-forming) (EC 6.3.4.14), encoded by SAG0350 and SAG0352 and SAG0830.
- CoA + H+ + hexadecanoyl-acp <=> Palmitoyl-CoA + ACP in the cytosol. [Acyl-carrier-protein] acetyltransferase, encoded by SAG0347.
- H+ + Malonyl-CoA + ACP <=> CoA + Malonyl-acyl-carrierprotein- in the cytosol. Malonyl-CoA:[acyl-carrier-protein] S-malonyltransferase (EC 2.3.1.39, 2.3.1.85, 2.3.1.86), encoded by SAG0347.
- Butyryl-ACP + Malonyl-acyl-carrierprotein- => CO2 + 3-Oxohexanoyl-[acp] + ACP in the cytosol. butyryl-[acyl-carrier protein]:malonyl-[acyl-carrier-protein] C-acyltransferase (decarboxylating) (EC 2.3.1.179, 2.3.1.180, 2.3.1.41), encoded by SAG0344 and SAG0349 and SAG0671.
- NADP + D-3-Hydroxyhexanoyl-[acp] <=> NADPH + 3-Oxohexanoyl-[acp] in the cytosol. (3R)-3-Hydroxyhexanoyl-[acyl-carrier-protein]:NADP+ oxidoreductase (EC 1.1.1.100, 2.3.1.85, 2.3.1.86), encoded by SAG0664 and SAG0348.
- Acetyl-CoA + ACP <=> CoA + Acetyl-ACP in the cytosol. acetyl-CoA:[acyl-carrier-protein] S-acetyltransferase (EC 2.3.1.179, 2.3.1.180, 2.3.1.38), encoded by SAG0344 and SAG0349 and SAG0671.
- Malonyl-acyl-carrierprotein- + Acetyl-ACP => CO2 + Acetoacetyl-ACP + ACP in the cytosol. Acyl-[acyl-carrier-protein]:malonyl-[acyl-carrier-protein] C-acyltransferase (decarboxylating) (EC 2.3.1.179, 2.3.1.180, 2.3.1.41), encoded by SAG0344 and SAG0349 and SAG0671.
- NADP + (R)-3-Hydroxybutanoyl-[acyl-carrier protein] <=> NADPH + Acetoacetyl-ACP in the cytosol. (3R)-3-Hydroxybutanoyl-[acyl-carrier protein]:NADP+ oxidoreductase (EC 1.1.1.100, 2.3.1.85, 2.3.1.86), encoded by SAG0664 and SAG0348.
- H+ + Hexanoyl-ACP + Malonyl-acyl-carrierprotein- => CO2 + 3-oxooctanoyl-acp + ACP in the cytosol. hexanoyl-[acyl-carrier protein]:malonyl-[acyl-carrier-protein] C-acyltransferase (decarboxylating) (EC 2.3.1.179, 2.3.1.180, 2.3.1.41), encoded by SAG0344 and SAG0349 and SAG0671.
- NADP + (R)-3-Hydroxyoctanoyl-[acyl-carrier protein] <=> NADPH + H+ + 3-oxooctanoyl-acp in the cytosol. (3R)-3-Hydroxyoctanoyl-[acyl-carrier-protein]:NADP+ oxidoreductase (EC 1.1.1.100, 2.3.1.85, 2.3.1.86), encoded by SAG0664 and SAG0348.
- Decanoyl-ACP + Malonyl-acyl-carrierprotein- => CO2 + 3-oxododecanoyl-acp + ACP in the cytosol. Decanoyl-[acyl-carrier protein]:malonyl-[acyl-carrier-protein] C-acyltransferase (decarboxylating) (EC 2.3.1.179, 2.3.1.180, 2.3.1.41), encoded by SAG0344 and SAG0349 and SAG0671.
- NADP + D-3-Hydroxydodecanoyl-[acp] <=> NADPH + 3-oxododecanoyl-acp in the cytosol. (3R)-3-Hydroxydodecanoyl-[acyl-carrier-protein]:NADP+ oxidoreductase (EC 1.1.1.100, 2.3.1.85, 2.3.1.86), encoded by SAG0664 and SAG0348.
- Dodecanoyl-ACP + Malonyl-acyl-carrierprotein- => CO2 + 3-oxotetradecanoyl-acp + ACP in the cytosol. dodecanoyl-[acyl-carrier-protein]:malonyl-[acyl-carrier-protein] C-acyltransferase (decarboxylating) (EC 2.3.1.179, 2.3.1.180, 2.3.1.41), encoded by SAG0344 and SAG0349 and SAG0671.
- NADP + HMA <=> NADPH + 3-oxotetradecanoyl-acp in the cytosol. (3R)-3-Hydroxytetradecanoyl-[acyl-carrier-protein]:NADP+ oxidoreductase (EC 1.1.1.100, 2.3.1.85, 2.3.1.86), encoded by SAG0664 and SAG0348.
- Myristoyl-ACP + Malonyl-acyl-carrierprotein- => CO2 + 3-oxohexadecanoyl-acp + ACP in the cytosol. Tetradecanoyl-[acyl-carrier protein]:malonyl-[acyl-carrier-protein] C-acyltransferase (decarboxylating) (EC 2.3.1.179, 2.3.1.180, 2.3.1.41), encoded by SAG0344 and SAG0349 and SAG0671.
- NADP + R-3-hydroxypalmitoyl-acyl-carrierprotein- <=> NADPH + 3-oxohexadecanoyl-acp in the cytosol. (3R)-3-Hydroxypalmitoyl-[acyl-carrier-protein]:NADP+ oxidoreductase (EC 1.1.1.100, 2.3.1.85, 2.3.1.86), encoded by SAG0664 and SAG0348.
- Octanoyl-ACP + Malonyl-acyl-carrierprotein- => CO2 + 3-oxodecanoyl-acp + ACP in the cytosol. Octanoyl-[acyl-carrier protein]:malonyl-[acyl-carrier-protein] C-acyltransferase (decarboxylating) (EC 2.3.1.179, 2.3.1.180, 2.3.1.41), encoded by SAG0344 and SAG0349 and SAG0671.
- NADP + (R)-3-Hydroxydecanoyl-[acyl-carrier protein] <=> NADPH + H+ + 3-oxodecanoyl-acp in the cytosol. (3R)-3-Hydroxydecanoyl-[acyl-carrier-protein]:NADP+ oxidoreductase (EC 1.1.1.100, 2.3.1.85, 2.3.1.86), encoded by SAG0664 and SAG0348.
- ATP + CoA + hexadecenoate => PPi + AMP + Hexadecenoyl-CoA in the cytosol. fatty-acid--CoA ligase (hexadecenoate), peroxisomal, encoded by SAG0467.
- ATP + CoA + Palmitate => PPi + AMP + H+ + Palmitoyl-CoA in the cytosol. Palmitate:CoA ligase (AMP-forming) (EC 6.2.1.3), encoded by SAG0467.

Genes: SAG0344, SAG0349, SAG0671, SAG0350, SAG0352, SAG0830, SAG0347, SAG0664, SAG0348, SAG0467

Subsystem: Fatty acid biosynthesis